One subsystem of Model Exported from COBRA Toolbox (emilpaulitz/PCM), a genome-scale metabolic model of an organism or community that the file does not name: 4 reactions.

1. L-ornithine:2-oxo-acid aminotransferase, EC 2.6.1.13
   alpha-Ketoglutarate, 2-Oxoglutarate + L-Ornithine + H+, proton + 0.448082 prot_standard -> Glutamate + L-glutamic  (chloroplast)
   Note: Evidence and GPR from Uniprot or BRENDA

2. L-ornithine:2-oxo-acid aminotransferase (reversible), EC 2.6.1.13
   Glutamate + L-glutamic + 0.448082 prot_standard -> alpha-Ketoglutarate, 2-Oxoglutarate + L-Ornithine + H+, proton  (chloroplast)
   Note: Evidence and GPR from Uniprot or BRENDA

3. (spontaneous) (reversible)
   H2O, water + H+, proton + (S)-1-pyrroline-5-carboxylate -> L-glutamic  (chloroplast)

4. (spontaneous)
   L-glutamic -> H2O, water + H+, proton + (S)-1-pyrroline-5-carboxylate  (chloroplast)

Subsystem: MetaCyc:L-proline biosynthesis III (from L-ornithine)